Lipoic acid metabolism in Rhizobium sp. (strain NGR234)
Subsystem of Path2Models BMID000000141777, a genome-scale metabolic model of Rhizobium sp. (strain NGR234). It holds 4 reactions and 3 genes.
The model assigns no subsystems; reactions are grouped by the KEGG pathway of their KEGG reaction, so a group may be only a fragment of its pathway. Arrows are two-way because the pipeline did not curate directions.

reaction | equation | compartment | EC | gene rule | PMID
protein N6-(octanoyl)lysine:sulfur sulfurtransferase | 2 5'-deoxyadenosine + 2 L-methionine zwitterion + a [lipoyl-carrier protein] N6-lipoyl-L-lysine ⇌ 2 S-adenosyl-L-methionine + Protein N6-(octanoyl)lysine + 2 a sulfur acceptor | intracellular | 2.8.1.8 | NGR_b19510 or NGR_c12900 | -
octanoyl-[acp]:protein N6-octanoyltransferase | apoprotein + octanoyl-[acyl-carrier protein] ⇌ Protein N6-(octanoyl)lysine + holo-[acyl-carrier protein] | intracellular | 2.3.1.181 | NGR_c12320 | -
lipoyl-[acp]:protein N6-lipoyltransferase | holo-[acyl-carrier protein] + a [lipoyl-carrier protein] N6-lipoyl-L-lysine ⇌ Lipoyl-[acp] + apoprotein | intracellular | 2.3.1.181 | NGR_c12320 | -
octanoyl-[acp]:sulfur sulfurtransferase | 2 5'-deoxyadenosine + 2 L-methionine zwitterion + Lipoyl-[acp] ⇌ 2 S-adenosyl-L-methionine + 2 a sulfur acceptor + octanoyl-[acyl-carrier protein] | intracellular | 2.8.1.8 | NGR_b19510 or NGR_c12900 | -